One subsystem of 813.94 (emmamglass/PATHGENN), a genome-scale metabolic model of Chlamydia trachomatis: 4 reactions and 3 genes.
The model file names no subsystems; reactions are grouped by the subsystem or pathway that their identifiers have in BiGG, VMH, KEGG or MetaCyc, so a group may be only a fragment of its pathway.
Identifiers like psuu:Psuf_007680 are KEGG genes, often of other species, which seem to stand in for this genome's matching genes.

1. Thiamin Diphosphate Phosphohydrolase, EC 3.6.1.15
   TPP + H2O <=> Phosphate + H+ + Thiamine phosphate  (cytosol)
   Genes: psuu:Psuf_007680

2. Rxnqt-4191.D, EC 3.1.3.-, 3.1.3.100, 3.1.3.2
   Thiamine phosphate + H2O => Thiamin + Phosphate + H+  (cytosol)
   Genes: psuu:Psuf_007680

3. glycine oxidase, EC 1.4.3.19
   Glycine => Iminoglycine + 2 H+  (cytosol)
   Genes: req:REQ_39050

4. 1-Deoxy-D-Xylulose-5-Phosphate Synthase, EC 2.2.1.7
   Pyruvate + H+ + Glyceraldehyde3-phosphate => CO2 + 1-deoxy-D-xylulose5-phosphate  (cytosol)
   Genes: ctrd:SOTOND1_00349

Genes: psuu:Psuf_007680, req:REQ_39050, ctrd:SOTOND1_00349

Subsystem: Thiamine metabolism